One subsystem of Gut microbiome atlas model msp_0713, a genome-scale metabolic model of [Clostridium] citroniae (metagenomic species pangenome msp_0713): 6 reactions.
The model file names no subsystems; reactions are grouped by the subsystem or pathway that their identifiers have in BiGG, VMH, KEGG or MetaCyc, so a group may be only a fragment of its pathway.

- 2 H2O + ATP + 5-Oxoproline => ADP + Phosphate + L-Glutamate + H+ in the cytosol. 5-Oxoproline amidohydrolase (ATP-hydrolysing) (EC 3.5.2.9), no gene assigned.
- H2O + GSH <=> L-Glutamate + Cys-Gly in the cytosol. glutathione hydralase (periplasmic) (EC 2.3.2.2, 3.4.11.4), no gene assigned.
- H2O + Cys-Gly <=> Glycine + L-Cysteine in the cytosol. membrane alanyl aminopeptidase (EC 3.4.11.2, 3.4.11.1, 3.4.11.23, 3.4.13.3), no gene assigned.
- NADP + Isocitrate => NADPH + CO2 + 2-Oxoglutarate in the cytosol. Isocitrate:NADP+ oxidoreductase (decarboxylating) (EC 1.1.1.42), no gene assigned.
- H2O + 2'-Deoxyribonucleoside diphosphate + Tryparedoxin disulfide => 2 H+ + Ribonucleoside diphosphate + Tryparedoxin in the cytosol. 2'-deoxyribonucleoside-diphosphate:tryparedoxin-disulfide (EC 1.17.4.1), no gene assigned.
- TSH + Ribonucleoside diphosphate => H2O + TSST + 2'-Deoxyribonucleoside diphosphate in the cytosol. 2'-deoxyribonucleoside-diphosphate:trypanothione-disulfide (EC 1.17.4.1), no gene assigned.

Subsystem: Glutathione metabolism